One subsystem of Weissella_cibaria (ChildrenGutMicrobialGEMs), a genome-scale metabolic model of Weissella cibaria: 6 reactions.

1. 5,10-methylenetetrahydrofolate:NADP+ oxidoreductase, EC 1.5.1.5
   NADP + 5-10-Methylenetetrahydrofolate ⇌ NADPH + 5-10-Methenyltetrahydrofolate  (cyrosol)

2. 5,10-Methenyltetrahydrofolate 5-hydrolase(decyclizing), EC 3.5.4.9
   H2O + 5-10-Methenyltetrahydrofolate ⇌ H+ + 10-Formyltetrahydrofolate  (cyrosol)

3. Formate:tetrahydrofolate ligase (ADP-forming), EC 3.5.4.9
   ATP + Formate + Tetrahydrofolate ⇌ ADP + Phosphate + 10-Formyltetrahydrofolate  (cyrosol)

4. 5-Formyltetrahydrofolate cyclo-ligase (ADP-forming), EC 6.3.3.2
   ATP + 5-Formyltetrahydrofolate → ADP + Phosphate + 5-10-Methenyltetrahydrofolate  (cyrosol)

5. 5,6,7,8-Tetrahydrofolate:NADP+ oxidoreductase, EC 1.5.1.3
   H+ + NADPH + Dihydrofolate → NADP + Tetrahydrofolate  (cyrosol)
   Genes: unknown gene

6. 5-methyltetrahydrofolate:NAD+ oxidoreductase, EC 1.5.1.20
   H+ + NADH + 5-10-Methylenetetrahydrofolate → NAD + 5-Methyltetrahydrofolate  (cyrosol)
   Genes: unknown gene

Subsystem: One carbon pool by folate